SRR9274765.asm1 (Gibbons-Lab/2021_microbiome_course_data): Starch and sucrose metabolism
Organism: an organism or community that the file does not name
6 reactions and 6 genes.
The model file names no subsystems; reactions are grouped by the subsystem or pathway that their identifiers have in BiGG, VMH, KEGG or MetaCyc, so a group may be only a fragment of its pathway.

1. Beta-glucosidase, EC 3.2.1.21, 3.2.1.74
   Cellobiose + H2O ⇌ 2 D-Glucose  (cytosol)
   Genes: k141_75_14

2. Beta-glucoside kinase
   ATP + Cellobiose + H2O → ADP + D-Glucose 6-phosphate + D-Glucose + H+  (cytosol)
   Genes: k141_60_25

3. Alpha glucosidase, EC 3.2.1.20
   H2O + Maltose → 2 D-Glucose  (cytosol)
   Genes: k141_99_16 or k141_99_23

4. PGMT_2
   Beta D Glucose 1 phosphate → D-Glucose 6-phosphate  (cytosol)
   Genes: k141_179_7

5. 1 4 alpha glucan branching enzyme  glyg4n   bglyg4n
   Glycogen 4 units linear glucan → Branching glycogen 4 units  (cytosol)
   Genes: k141_113_17

6. Glycogen debranching enzyme  bglyg4n   glyg4n
   Branching glycogen 4 units → Glycogen 4 units linear glucan  (cytosol)